Cardiolipin Biosynthesis CL(8:0/10:0/a-17:0/i-21:0) (SMP0670346)

Organism: Rattus norvegicus
Category: Metabolite Pathway / Metabolic
Propagated by homology from SMP0228325

Summary
Cardiolipin (CL) is an important component of the inner mitochondrial membrane where it constitutes about 20% of the total lipid composition. It is essential for the optimal function of numerous enzymes that are involved in mitochondrial energy metabolism (Wikipedia). Cardiolipin biosynthesis occurs mainly in the mitochondria, but there also exists an alternative synthesis route for CDP-diacylglycerol that takes place in the endoplasmic reticulum. This second route may supplement this pathway. All membrane-localized enzymes are coloured dark green in the image. First, dihydroxyacetone phosphate (or glycerone phosphate) from glycolysis is used by the cytosolic enzyme glycerol-3-phosphate dehydrogenase [NAD(+)] to synthesize sn-glycerol 3-phosphate. Second, the mitochondrial outer membrane enzyme glycerol-3-phosphate acyltransferase esterifies an acyl-group to the sn-1 position of sn-glycerol 3-phosphate to form 1-acyl-sn-glycerol 3-phosphate (lysophosphatidic acid or LPA). Third, the enzyme 1-acyl-sn-glycerol-3-phosphate acyltransferase converts LPA into phosphatidic acid (PA or 1,2-diacyl-sn-glycerol 3-phosphate) by esterifying an acyl-group to the sn-2 position of the glycerol backbone. PA is then transferred to the inner mitochondrial membrane to continue cardiolipin synthesis. Fourth, magnesium-dependent phosphatidate cytidylyltransferase catalyzes the conversion of PA into CDP-diacylglycerol. Fifth, CDP-diacylglycerol--glycerol-3-phosphate 3-phosphatidyltransferase synthesizes phosphatidylglycerophosphate (PGP). Sixth, phosphatidylglycerophosphatase and protein-tyrosine phosphatase dephosphorylates PGP to form phosphatidylglycerol (PG). Last, cardiolipin synthase catalyzes the synthesis of cardiolipin by transferring a phosphatidyl group from a second CDP-diacylglycerol to PG. It requires a divalent metal cation cofactor.

References
PMID 15057822, PMID 22673903, PMID 15489334, PMID 15632090